Lreu_LR1 (Lactobacillus_reuteri_MM41A_GEM): Glycerolipid metabolism
Organism: Limosilactobacillus reuteri
3 reactions and 9 genes.
The model file names no subsystems; reactions are grouped by the subsystem or pathway that their identifiers have in BiGG, VMH, KEGG or MetaCyc, so a group may be only a fragment of its pathway.

1. alcohol dehydrogenase (D-glyceraldehyde to glycerol, NADP), EC 1.1.1.2, 1.1.1.21, 1.1.1.372
   D-Glyceraldehyde + H+ + NADPH <=> Glycerol + NADP+  (cytosol)
   Genes: DKZ20_08725

2. glycerol dehydratase, EC 4.2.1.30
   Glycerol [cytosol] <=> 3_Hydroxypropanal [default] + H2O [cytosol]
   Genes: DKZ20_03600 or DKZ20_03620 or DKZ20_03580 or DKZ20_03605 or DKZ20_03585 or DKZ20_03595 or DKZ20_03590

3. aldehyde dehydrogenase (D-glyceraldehyde, NAD), EC 1.2.1.3
   D-Glyceraldehyde + H2O + NAD+ => (R)-Glycerate + 2 H+ + NADH  (cytosol)
   Genes: DKZ20_04030